ecoli_k12_genome (kshitijtandon/fisabio-gapseq-workshop): 4-hydroxyacetophenone degradation
Organism: an organism or community that the file does not name
4 reactions and 8 genes.

reaction | equation | compartment | EC | gene rule | PMID
4-Hydroxymuconic-semialdehyde:NAD+ oxidoreductase | H2O + NAD + 4-Hydroxymuconic semialdehyde -> 2 H+ + NADH + Maleylacetate | cytosol | 1.2.1.61 | NP_414846.1 or NP_415816.1 or NP_415903.4 or NP_415933.1 or NP_415961.1 or NP_416042.2 or NP_417147.1 or NP_418045.4 | -
3-oxoadipate:NAD+ oxidoreductase | H+ + NADH + Maleylacetate -> NAD + 3-Oxoadipate | cytosol | 1.3.1.32 | NP_414846.1 or NP_415816.1 or NP_415903.4 or NP_415933.1 or NP_415961.1 or NP_416042.2 or NP_417147.1 or NP_418045.4 | -
3-oxoadipate:NADP+ oxidoreductase | H+ + NADPH + Maleylacetate -> NADP + 3-Oxoadipate | cytosol | 1.3.1.32 | NP_414846.1 or NP_415816.1 or NP_415903.4 or NP_415933.1 or NP_415961.1 or NP_416042.2 or NP_417147.1 or NP_418045.4 | -
maleylacetate reductase | H+ + NADH + 5-Methylmaleylacetate -> NAD + 2-Methyl-3-oxoadipate | cytosol | 1.3.1.32 | NP_414846.1 or NP_415816.1 or NP_415903.4 or NP_415933.1 or NP_415961.1 or NP_416042.2 or NP_417147.1 or NP_418045.4 | -